Clostridium bartlettii DSM 16795 (cgj-tang/MAMBO_MCMC_run): Glycolysis / Gluconeogenesis
Organism: Intestinibacter bartlettii DSM 16795
19 reactions and 23 genes.
The model file names no subsystems; reactions are grouped by the subsystem or pathway that their identifiers have in BiGG, VMH, KEGG or MetaCyc, so a group may be only a fragment of its pathway.

1. 6-phospho-beta-glucosidase, EC 3.2.1.86
   Water + Salicin 6-phosphate -> 2-(Hydroxymethyl)phenol + D-Glucose 6-phosphate  (cytosol)
   Genes: 0000000.0.peg.330 [g15]

2. glucose-6-phosphate isomerase, EC 5.3.1.9
   D-Glucose 6-phosphate <-> D-Fructose 6-phosphate  (cytosol)
   Genes: 445973.7.peg.289 [g455]

3. beta-D-Glucose 6-phosphate ketol-isomerase, EC 5.3.1.9
   beta-D-glucose 6-phosphate <-> D-Fructose 6-phosphate  (cytosol)
   Genes: 0000000.0.peg.289 [g281]

4. phosphofructokinase, EC 2.7.1.11
   ATP + D-Fructose 6-phosphate -> ADP + D-Fructose 1,6-bisphosphate + proton  (cytosol)
   Genes: 445973.7.peg.254 [g445]

5. fructose-bisphosphate aldolase, EC 4.1.2.13
   D-Fructose 1,6-bisphosphate <-> Dihydroxyacetone phosphate + Glyceraldehyde 3-phosphate  (cytosol)
   Genes: 445973.7.peg.1259 [g240] or 445973.7.peg.440 [g241]

6. triose-phosphate isomerase, EC 5.3.1.1
   Dihydroxyacetone phosphate <-> Glyceraldehyde 3-phosphate  (cytosol)
   Genes: 445973.7.peg.2518 [g567] or 445973.7.peg.352 [g568]

7. glyceraldehyde-3-phosphate dehydrogenase, EC 1.2.1.12
   Glyceraldehyde 3-phosphate + Nicotinamide adenine dinucleotide + hydrogenphosphate <-> 3-Phospho-D-glyceroyl phosphate + proton + Nicotinamide adenine dinucleotide - reduced  (cytosol)
   Genes: 445973.7.peg.1573 [g283] or 445973.7.peg.350 [g284]

8. phosphoglycerate kinase, EC 2.7.2.3
   3-Phospho-D-glycerate + ATP <-> 3-Phospho-D-glyceroyl phosphate + ADP  (cytosol)
   Genes: 445973.7.peg.351 [g456]

9. fructose-bisphosphatase, EC 3.1.3.11
   D-Fructose 1,6-bisphosphate + Water -> D-Fructose 6-phosphate + hydrogenphosphate  (cytosol)
   Genes: 445973.7.peg.2398 [g245] or (445973.7.peg.2683 [g246] and 445973.7.peg.2684 [g247])

10. Arbutin 6-phosphate glucohydrolase, EC 3.2.1.86
   Arbutin 6-phosphate + Water -> beta-D-glucose 6-phosphate + Hydroquinone  (cytosol)
   Genes: 0000000.0.peg.330 [g15]

11. aldehyde dehydrogenase D glyceraldehyde NAD
   D-Glyceraldehyde + Water + Nicotinamide adenine dinucleotide -> D-glycerate + 2 proton + Nicotinamide adenine dinucleotide - reduced  (cytosol)
   Genes: 0000000.0.peg.2543 [g16]

12. enolase, EC 4.2.1.11
   D-Glycerate 2-phosphate <-> Water + Phosphoenolpyruvate  (cytosol)
   Genes: 445973.7.peg.354 [g238]

13. pyruvate kinase, EC 3.4.2.1
   ADP + proton + Phosphoenolpyruvate -> ATP + pyruvate  (cytosol)
   Genes: 0000000.0.peg.255 [g500]

14. L-lactate dehydrogenase, EC 1.1.1.27
   (S)-lactate + Nicotinamide adenine dinucleotide <-> proton + Nicotinamide adenine dinucleotide - reduced + pyruvate  (cytosol)
   Genes: 0000000.0.peg.1873 [g379]

15. glycine-cleavage complex, EC 1.8.1.4
   Dihydrolipolprotein + Nicotinamide adenine dinucleotide -> proton + Lipoylprotein + Nicotinamide adenine dinucleotide - reduced  (cytosol)
   Genes: 0000000.0.peg.1158 [g286] or 0000000.0.peg.1158 [g286] or 0000000.0.peg.1164 [g287]

16. glucose-1-phosphate adenylyltransferase, EC 2.7.7.27
   ATP + D-Glucose 1-phosphate + proton -> ADP alpha-D-glucoside(2-) + Diphosphate  (cytosol)
   Genes: 0000000.0.peg.2330 [g295] and 0000000.0.peg.2331 [g296]

17. hexokinase (D-glucose:ATP), EC 1.1.1.35
   ATP + D-glucose -> ADP + D-Glucose 6-phosphate + proton  (cytosol)

18. pyruvate dehydrogenase (dihydrolipoamide dehydrogenase), EC 1.8.1.4
   dihydrolipoamide + Nicotinamide adenine dinucleotide -> proton + lipoamide + Nicotinamide adenine dinucleotide - reduced  (cytosol)
   Genes: 0000000.0.peg.1164 [g287]

19. phosphoglycerate mutase, EC 5.4.2.1
   D-Glycerate 2-phosphate <-> 3-Phospho-D-glycerate  (cytosol)
   Genes: 445973.7.peg.353 [g459]